Cysteine and methionine metabolism in an organism or community that the file does not name
Subsystem of AAA044D11 (celawson87/reverseEcology), a genome-scale metabolic model of an organism or community that the file does not name. It holds 7 reactions and 5 genes.
The model file names no subsystems; reactions are grouped by the subsystem or pathway that their identifiers have in BiGG, VMH, KEGG or MetaCyc, so a group may be only a fragment of its pathway.

1. O3-Acetyl-L-serine acetate-lyase (adding hydrogen sulfide) (rxn00649_c), EC 2.5.1.47, 2.5.1.65
   O-Acetyl-L-serine + H2S => Acetate + H+ + L-Cysteine  (cytosol)
   Genes: AAA044D11_CDS_2194

2. Acetyl-CoA:L-homoserine O-acetyltransferase (rxn01303_c), EC 2.3.1.31
   Acetyl-CoA + L-Homoserine => O-Acetyl-L-homoserine + CoA  (cytosol)
   Genes: AAA044D11_CDS_1717

3. O-Acetyl-L-homoserine acetate-lyase (adding methanethiol) (rxn06078_c)
   O-Acetyl-L-homoserine + H2S2O3 + trdrd => Sulfite + trdox + Homocysteine + Acetate  (cytosol)
   Genes: AAA044D11_CDS_1716

4. 5-Methyltetrahydrofolate:L-homocysteine S-methyltransferase (rxn00693_c), EC 2.1.1.13
   5-Methyltetrahydrofolate + Homocysteine <=> Tetrahydrofolate + L-Methionine  (cytosol)
   Genes: AAA044D11_CDS_1615

5. L-methionine:oxidized-thioredoxin S-oxidoreductase (rxn06077_c), EC 1.8.4.13, 1.8.4.14
   H2O + trdox + L-Methionine <=> trdrd + L-Methionine S-oxide  (cytosol)
   Genes: AAA044D11_CDS_2214

6. O-Acetyl-L-homoserine acetate-lyase (adding methanethiol) (rxn00952_c), EC 2.5.1.49, 4.2.99.10
   H2S + O-Acetyl-L-homoserine => H+ + Acetate + Homocysteine  (cytosol)
   Genes: AAA044D11_CDS_1716

7. O-Succinyl-L-homoserine succinate-lyase (adding cysteine) (rxn05957_c), EC 2.5.1.-, 2.5.1.48
   O-Succinyl-L-homoserine + H2S => H+ + Homocysteine + Succinate  (cytosol)
   Genes: AAA044D11_CDS_1716

Genes: AAA044D11_CDS_1716, AAA044D11_CDS_2194, AAA044D11_CDS_1615, AAA044D11_CDS_1717, AAA044D11_CDS_2214